Atrazine degradation in Lacticaseibacillus rhamnosus
Subsystem of Lactobacillus rhamnosus E800 (Tjmoutinho/Lactobacillus), a genome-scale metabolic model of Lacticaseibacillus rhamnosus. It holds 4 reactions and 2 genes.
The model file names no subsystems; reactions are grouped by the subsystem or pathway that their identifiers have in BiGG, VMH, KEGG or MetaCyc, so a group may be only a fragment of its pathway.

1. rxn04779 (rxn04779_c), EC 3.5.4.-
   H2O + H+ + Cyromazine <=> NH3 + N-Cyclopropylammeline  (cytosol)
   Genes: 1457191_._3_._peg_._985

2. rxn04780 (rxn04780_c), EC 3.5.4.-
   H2O + H+ + N-Cyclopropylammeline <=> NH3 + N-Cyclopropylammelide  (cytosol)
   Genes: 1457191_._3_._peg_._985

3. rxn04781 (rxn04781_c), EC 3.5.4.-
   H2O + H+ + N-Cyclopropylammelide <=> Cyanuric acid + Cyclopropylamine  (cytosol)
   Genes: 1457191_._3_._peg_._985

4. biuret amidohydrolase (rxn03849_c), EC 3.5.1.84
   H2O + Biuret <=> NH3 + Allophanate  (cytosol)
   Genes: 1457191_._3_._peg_._1509